# 2-Oxocarboxylic acid metabolism - Girardinichthys multiradiatus (darkedged splitfin)
KEGG pathway gmu01210
Organism: Girardinichthys multiradiatus (darkedged splitfin) (Eukaryotes > Animals > Fishes > other Teleostei)
Genes are placed on KEGG's reference pathway by orthology. The organism may not use every step.
Class: Pathway map

[Citrate cycle, first carbon oxidation, oxaloacetate => 2-oxoglutarate (module M00010, complete in this genome)]
1) Oxaloacetate + Acetyl-CoA => Citrate. Citrate + CoA <=> Acetyl-CoA + H2O + Oxaloacetate (R00351, EC 2.3.3.1). Catalysed by citrate synthase: cs (124867226).
2) Citrate => Isocitrate. Citrate <=> cis-Aconitate + H2O (R01325, EC 4.2.1.3). Catalysed by aconitate hydratase: 124862953, 124864340, aco2 (124875329), aco1 (124880900). Then: Isocitrate <=> cis-Aconitate + H2O (R01900, EC 4.2.1.3). Catalysed by aconitate hydratase: 124862953, 124864340, aco2, aco1. Alternatively: Citrate <=> Isocitrate (R01324, EC 4.2.1.3). Catalysed by aconitate hydratase: 124862953, 124864340, aco2, aco1.
3) Isocitrate => 2-Oxoglutarate. Isocitrate + NADP+ <=> Oxalosuccinate + NADPH + H+ (R01899, EC 1.1.1.42). Catalysed by isocitrate dehydrogenase: 124867434, idh1 (124871950), idh2 (124883927). Then: Oxalosuccinate <=> 2-Oxoglutarate + CO2 (R00268, EC 1.1.1.42). Catalysed by isocitrate dehydrogenase: 124867434, idh1, idh2. Alternatively: Isocitrate + NADP+ <=> 2-Oxoglutarate + CO2 + NADPH + H+ (R00267, EC 1.1.1.42). Catalysed by isocitrate dehydrogenase: 124867434, idh1, idh2. Alternatively: Isocitrate + NAD+ <=> 2-Oxoglutarate + CO2 + NADH + H+ (R00709, EC 1.1.1.41). Catalysed by isocitrate dehydrogenase (NAD+): idh3a (124855638), idh3b (124856931), idh3g (124866152), 124867569.

[Further reactions]
* 3-Methyl-2-oxobutanoic acid <=> L-Valine. L-Valine + 2-Oxoglutarate <=> 3-Methyl-2-oxobutanoic acid + L-Glutamate (R01214, EC 2.6.1.42). Catalysed by branched-chain amino acid aminotransferase: 124862622, 124864193, bcat1 (124882993).
* (S)-3-Methyl-2-oxopentanoic acid <=> L-Isoleucine. L-Isoleucine + 2-Oxoglutarate <=> (S)-3-Methyl-2-oxopentanoic acid + L-Glutamate (R02199, EC 2.6.1.42). Catalysed by branched-chain amino acid aminotransferase: 124862622, 124864193, bcat1.
* L-Glutamate => N-Acetyl-L-glutamate. Acetyl-CoA + L-Glutamate <=> CoA + N-Acetyl-L-glutamate (R00259, EC 2.3.1.1). Catalysed by N-acetylglutamate synthase: 124863735.
* N-Acetylornithine => L-Ornithine. N-Acetylornithine + H2O <=> Acetate + L-Ornithine (R00669, EC 3.5.1.14). Catalysed by aminoacylase: 124856080.
* 2-Oxoglutarate <=> L-Glutamate. L-Alanine + 2-Oxoglutarate <=> Pyruvate + L-Glutamate (R00258, EC 2.6.1.2). Catalysed by alanine transaminase: si:ch211-217a12.1 (124858015), gpt (124869867), 124870513, 124874492.
* Links 2-Oxoglutarate + L-Phenylalanine and L-Glutamate + Phenylpyruvate. L-Phenylalanine + 2-Oxoglutarate <=> Phenylpyruvate + L-Glutamate (R00694, EC 2.6.1.1). Catalysed by aspartate aminotransferase, cytoplasmic: got1 (124859147), 124868514; aspartate aminotransferase, mitochondrial: 124867513.
* Links 2-Oxoglutarate + L-Tyrosine and L-Glutamate + 3-(4-Hydroxyphenyl)pyruvate. L-Tyrosine + 2-Oxoglutarate <=> 3-(4-Hydroxyphenyl)pyruvate + L-Glutamate (R00734, EC 2.6.1.1). Catalysed by aspartate aminotransferase, cytoplasmic: got1, 124868514; aspartate aminotransferase, mitochondrial: 124867513.
* 2-Oxoglutarate => Succinyl-CoA. 2-Oxoglutarate + CoA + NAD+ <=> Succinyl-CoA + CO2 + NADH + H+ (R08549, EC 1.2.1.105). Catalysed by 2-oxoglutarate dehydrogenase E1 component: ogdhb (124872460), ogdha (124877860); dihydrolipoyl dehydrogenase: dldh (124855605); 2-oxoglutarate dehydrogenase E2 component (dihydrolipoamide succinyltransferase): dlst (124855186).
* 2-Oxoadipate => Glutaryl-CoA. 2-Oxoadipate + CoA + NAD+ <=> Glutaryl-CoA + CO2 + NADH + H+ (R01933, EC 1.2.1.-). Catalysed by dihydrolipoyl dehydrogenase: dldh; 2-oxoglutarate dehydrogenase E2 component (dihydrolipoamide succinyltransferase): dlst; 2-oxoadipate dehydrogenase E1 component: dhtkd1 (124881211).
* 2-Oxoadipate <=> L-2-Aminoadipate. L-2-Aminoadipate + 2-Oxoglutarate <=> 2-Oxoadipate + L-Glutamate (R01939, EC 2.6.1.39). Catalysed by kynurenine/2-aminoadipate aminotransferase: aadat (124880761).
* Pyruvate => Acetyl-CoA. Pyruvate + CoA + NAD+ <=> Acetyl-CoA + CO2 + NADH + H+ (R00209, EC 1.2.1.104). Catalysed by pyruvate dehydrogenase E1 component subunit alpha: 124858158, pdha1a (124876695); pyruvate dehydrogenase E1 component subunit beta: pdhb (124856571); dihydrolipoyl dehydrogenase: dldh; pyruvate dehydrogenase E2 component (dihydrolipoyllysine-residue acetyltransferase): dlat (124876982).
* 3-Methyl-2-oxobutanoic acid => 2-Methylpropanoyl-CoA. 3-Methyl-2-oxobutanoic acid + CoA + NAD+ <=> 2-Methylpropanoyl-CoA + CO2 + NADH + H+ (R01210, EC 1.2.1.25). Catalysed by 2-oxoisovalerate dehydrogenase E1 component subunit alpha: bckdha (124883758); 2-oxoisovalerate dehydrogenase E1 component subunit beta: bckdhb (124866364); dihydrolipoyl dehydrogenase: dldh; 2-oxoisovalerate dehydrogenase E2 component (dihydrolipoyl transacylase): dbt (124873245).
* 2-Oxobutanoate <=> (S)-2-Aminobutanoate. (S)-2-Aminobutanoate + 2-Oxoglutarate <=> 2-Oxobutanoate + L-Glutamate (R10991, EC 2.6.1.42). Catalysed by branched-chain amino acid aminotransferase: 124862622, 124864193, bcat1.
* 2-Oxobutanoate <=> (S)-2-Aminobutanoate. L-Alanine + 2-Oxobutanoate <=> Pyruvate + (S)-2-Aminobutanoate (R10992, EC 2.6.1.44). Catalysed by alanine-glyoxylate transaminase / (R)-3-amino-2-methylpropionate-pyruvate transaminase: agxt2 (124872599).
* (S)-3-Methyl-2-oxopentanoic acid => (S)-2-Methylbutanoyl-CoA. (S)-3-Methyl-2-oxopentanoic acid + CoA + NAD+ <=> (S)-2-Methylbutanoyl-CoA + CO2 + NADH + H+ (R03171, EC 1.2.1.25). Catalysed by 2-oxoisovalerate dehydrogenase E1 component subunit alpha: bckdha; 2-oxoisovalerate dehydrogenase E1 component subunit beta: bckdhb; dihydrolipoyl dehydrogenase: dldh; 2-oxoisovalerate dehydrogenase E2 component (dihydrolipoyl transacylase): dbt.
* Oxaloacetate <=> L-Aspartate. L-Aspartate + 2-Oxoglutarate <=> Oxaloacetate + L-Glutamate (R00355, EC 2.6.1.1). Catalysed by aspartate aminotransferase, cytoplasmic: got1, 124868514; aspartate aminotransferase, mitochondrial: 124867513.
* 4-Methyl-2-oxopentanoate <=> L-Leucine. L-Leucine + 2-Oxoglutarate <=> 4-Methyl-2-oxopentanoate + L-Glutamate (R01090, EC 2.6.1.42). Catalysed by branched-chain amino acid aminotransferase: 124862622, 124864193, bcat1.
* 4-Methyl-2-oxopentanoate => 3-Methylbutanoyl-CoA. 4-Methyl-2-oxopentanoate + CoA + NAD+ <=> 3-Methylbutanoyl-CoA + CO2 + NADH + H+ (R01651, EC 1.2.1.25). Catalysed by 2-oxoisovalerate dehydrogenase E1 component subunit alpha: bckdha; 2-oxoisovalerate dehydrogenase E1 component subunit beta: bckdhb; dihydrolipoyl dehydrogenase: dldh; 2-oxoisovalerate dehydrogenase E2 component (dihydrolipoyl transacylase): dbt.
* L-Alanine <=> Pyruvate. L-Alanine + Glyoxylate <=> Pyruvate + Glycine (R00369, EC 2.6.1.44). Catalysed by alanine-glyoxylate transaminase / (R)-3-amino-2-methylpropionate-pyruvate transaminase: agxt2; alanine-glyoxylate transaminase / serine-glyoxylate transaminase / serine-pyruvate transaminase: agxtb (124870245), agxta (124873496).
* Links 2-Oxo-5-methylthiopentanoic acid and Homomethionine. 2-Oxo-5-methylthiopentanoic acid + L-Amino acid <=> Homomethionine + 2-Oxo acid (R08622, EC 2.6.1.-). Catalysed by branched-chain amino acid aminotransferase: 124862622, 124864193, bcat1.
* Links 2-Oxo-6-methylthiohexanoic acid and Dihomomethionine. 2-Oxo-6-methylthiohexanoic acid + L-Amino acid <=> Dihomomethionine + 2-Oxo acid (R08626, EC 2.6.1.-). Catalysed by branched-chain amino acid aminotransferase: 124862622, 124864193, bcat1.

[Modules complete in this genome]
* Lysine degradation, lysine => saccharopine => acetoacetyl-CoA (M00032)
* Citrate cycle, first carbon oxidation, oxaloacetate => 2-oxoglutarate (M00010)
* Citrate cycle, second carbon oxidation, 2-oxoglutarate => oxaloacetate (M00011)
* Pyruvate oxidation, pyruvate => acetyl-CoA (M00307)
